698950.3 (emmamglass/bacterialvaginosis_interactions): Pyrimidine metabolism
Organism: Gardnerella vaginalis 284V
34 reactions and 35 genes.
The model file names no subsystems; reactions are grouped by the subsystem or pathway that their identifiers have in BiGG, VMH, KEGG or MetaCyc, so a group may be only a fragment of its pathway.
Identifiers like gvh:HMPREF9231_0811 are KEGG genes, often of other species, which seem to stand in for this genome's matching genes.

1. OPRT, EC 2.4.2.10
   Orotidylic acid + PPi + H+ ⇌ PRPP + Orotate  (cytosol)
   Genes: gvh:HMPREF9231_0811 or bla:BLA_0674

2. UMP diphosphorylase, EC 2.4.2.9
   Uracil + PRPP → PPi + H+ + UMP  (cytosol)
   Genes: gvg:HMPREF0421_20089

3. Ump Kinase, EC 2.7.4.14, 2.7.4.22, 2.7.4.4
   UMP + ATP + H+ ⇌ UDP + ADP  (cytosol)
   Genes: gvg:HMPREF0421_20809

4. Rxnqt-4150, EC 3.1.3.5
   H2O + UMP → Phosphate + Uridine  (cytosol)
   Genes: bih:BIP78_1623

5. Uridine:Phosphate Alpha-D-Ribosyltransferase, EC 2.4.2.2, 2.4.2.3
   Uridine + Phosphate ⇌ Uracil + Ribose 1-phosphate  (cytosol)
   Genes: psyt:DSAG12_03462

6. deoxyuridine:orthophosphate 2-deoxy-D-ribosyltransferase, EC 2.4.2.1, 2.4.2.23, 2.4.2.3
   Deoxyuridine + Phosphate ⇌ deoxyribose-1-phosphate + Uracil  (cytosol)
   Genes: psyt:DSAG12_03462

7. Cytidine Deaminase, EC 3.5.4.5
   Cytidine + H2O + H+ ⇌ NH3 + Uridine  (cytosol)
   Genes: mcu:HMPREF0573_11778

8. dTTP:uridine 5'-phosphotransferase, EC 2.7.1.48
   Uridine + TTP ⇌ H+ + UMP + dTDP  (cytosol)

9. dUTP:uridine 5'-phosphotransferase, EC 2.7.1.48
   Uridine + dUTP ⇌ H+ + UMP + dUDP  (cytosol)

10. 2'-Deoxyuridine 5'-diphosphate:oxidized-thioredoxin, EC 1.17.4.1
   UDP + trdrd ⇌ dUDP + H2O + trdox  (cytosol)
   Genes: jpo:G7058_09485 or gvg:HMPREF0421_21332 or mev:Metev_0772 or gvg:HMPREF0421_21333

11. ATP:dUMP phosphotransferase, EC 2.7.4.4, 2.7.4.9
   ATP + H+ + dUMP ⇌ ADP + dUDP  (cytosol)
   Genes: gvg:HMPREF0421_20269

12. Thioredoxin Reductase (Nadph), EC 1.6.4.5, 1.8.1.9
   trdox + NADPH + H+ ⇌ trdrd + NADP  (cytosol)
   Genes: cmr:Cycma_1744 or tsm:ASU32_13775 or gvg:HMPREF0421_20118 or tvo:TVG1183005

13. 2'-Deoxycytidine diphosphate:oxidized-thioredoxin 2'-oxidoreductase, EC 1.17.4.1
   CDP + trdrd ⇌ dCDP + H2O + trdox  (cytosol)
   Genes: jpo:G7058_09485 or gvg:HMPREF0421_21332 or mev:Metev_0772 or gvg:HMPREF0421_21333

14. Thymidylate Kinase, EC 2.7.4.12, 2.7.4.13, 2.7.4.9
   ATP + H+ + dTMP ⇌ dTDP + ADP  (cytosol)
   Genes: gvg:HMPREF0421_20269

15. (S)-Dihydroorotate:Nad+ Oxidoreductase, EC 1.3.1.14, 1.3.3.2
   S-Dihydroorotate + NAD ⇌ NADH + H+ + Orotate  (cytosol)
   Genes: gvg:HMPREF0421_20752

16. (S)-dihydroorotate:quinone oxidoreductase, EC 1.3.5.2
   Chinone + S-Dihydroorotate ⇌ Quinol + Orotate  (cytosol)
   Genes: gvh:HMPREF9231_1161

17. ATP:pseudouridine 5'-phosphotransferase, EC 2.7.1.83
   Pseudouridine + ATP ⇌ Pseudouridine 5'-phosphate + ADP + H+  (cytosol)
   Genes: gvg:HMPREF0421_21148

18. P1,P4-Bis(5'-Uridyl)-Tetraphosphate Uridylohydrolase, EC 3.6.1.17
   UppppU + H2O → UTP + H+ + UMP  (cytosol)
   Genes: pas:Pars_2202

19. CTP synthase, EC 6.3.4.2
   UTP + H2O + ATP + L-Glutamine → CTP + ADP + Phosphate + L-Glutamate + 2 H+  (cytosol)
   Genes: gvg:HMPREF0421_21084

20. CTP aminohydrolase, EC 3.5.4.13
   H2O + CTP + H+ ⇌ NH3 + UTP  (cytosol)
   Genes: gvg:HMPREF0421_20194

21. Utp:Ammonia Ligase (Adp-Forming), EC 6.3.4.2
   ATP + NH3 + UTP → ADP + Phosphate + CTP + 2 H+  (cytosol)
   Genes: gvg:HMPREF0421_21084

22. Cytidine-5'-Monophosphate Phosphoribohydrolase, EC 3.2.2.10
   CMP + H2O ⇌ Cytosine + alpha-D-Ribose 5-phosphate  (cytosol)
   Genes: prag:EKN56_03970

23. ODCase, EC 4.1.1.23
   H+ + Orotidylic acid → CO2 + UMP  (cytosol)
   Genes: gvg:HMPREF0421_20750 or gvh:HMPREF9231_0805

24. CARBPSYN-RXN, EC 6.3.5.5
   H2O + 2 ATP + L-Glutamine + H2CO3 → Carbamoylphosphate + 2 ADP + Phosphate + L-Glutamate + 2 H+  (cytosol)
   Genes: gvg:HMPREF0421_20758 or gvg:HMPREF0421_20757 or haxi:HAALTHF_04080n

25. ASPCARBTRANS-RXN, EC 2.1.3.2
   L-Aspartate + Carbamoylphosphate → N-Carbamoyl-L-aspartate + Phosphate + H+  (cytosol)
   Genes: gvg:HMPREF0421_20748

26. Dihydroorotase, EC 3.5.2.3
   H+ + N-Carbamoyl-L-aspartate ⇌ H2O + S-Dihydroorotate  (cytosol)
   Genes: gvg:HMPREF0421_20749

27. Dctp Deaminase, EC 3.5.4.13
   dCTP + H2O + H+ ⇌ dUTP + NH3  (cytosol)
   Genes: gvg:HMPREF0421_20194

28. Dutp Pyrophosphatase, EC 3.6.1.19, 3.6.1.23
   H2O + dUTP → PPi + 2 H+ + dUMP  (cytosol)
   Genes: cst:CLOST_0588 or gvh:HMPREF9231_1158 or hadh:FRZ61_49710 or gvg:HMPREF0421_20624

29. 5,10-Methylenetetrahydrofolate:dUMP C-methyltransferase, EC 2.1.1.45
   dUMP + 5-10-Methylenetetrahydrofolate → dTMP + Dihydrofolate  (cytosol)
   Genes: gvg:HMPREF0421_20547

30. 5'-nucleotidase (dTMP), EC 3.1.3.35, 3.1.3.5
   H2O + dTMP → Thymidine + Phosphate  (cytosol)
   Genes: bih:BIP78_1623

31. 5'-Nucleotidase (Dump), EC 3.1.3.5
   H2O + dUMP → Phosphate + Deoxyuridine  (cytosol)
   Genes: bih:BIP78_1623

32. Deoxycytidine aminohydrolase, EC 3.5.4.14, 3.5.4.5
   Deoxycytidine + H2O + H+ ⇌ NH3 + Deoxyuridine  (cytosol)
   Genes: mcu:HMPREF0573_11778

33. 5'-Nucleotidase (Dcmp), EC 3.1.3.-, 3.1.3.5
   dCMP + H2O → Phosphate + Deoxycytidine  (cytosol)
   Genes: bih:BIP78_1623

34. Cytidine-5'-Monophosphate Phosphohydrolase, EC 3.1.3.5, 3.1.3.91
   H2O + CMP → Phosphate + Cytidine  (cytosol)
   Genes: bih:BIP78_1623